Model Exported from COBRA Toolbox (emilpaulitz/PCM): lipid remodeling, cold stress (part 3 of 3)
Organism: Arabidopsis thaliana
264 reactions and 5 genes.

181. phytyl ester synthase, EC 2.3.1.-
   [FA0705] CoA 18:2(9Z,12Z) [Linoleoyl-CoA] [chloroplastMembrane] + [GL0201] DG(18:2(9Z,12Z)/16:2(7Z,10Z)), prokaryotic [chloroplastMembrane] => CoA [chloroplast] + [GL0301] TG(16:2(7Z,10Z)_18:2(9Z,12Z)_18:2(9Z,12Z)) [plastoglobuli]
   Genes: lcl_NC_003070.9_prot_NP_564662.1_8063 or lcl_NC_003074.8_prot_NP_566801.1_5008

182. phytyl ester synthase, EC 2.3.1.-
   [FA0705] CoA 18:3(9Z,12Z,15Z) [Linolenoyl-CoA] [chloroplastMembrane] + [GL0201] DG(18:2(9Z,12Z)/16:2(7Z,10Z)), prokaryotic [chloroplastMembrane] => CoA [chloroplast] + [GL0301] TG(16:2(7Z,10Z)_18:2(9Z,12Z)_18:3(9Z,12Z,15Z)) [plastoglobuli]
   Genes: lcl_NC_003070.9_prot_NP_564662.1_8063 or lcl_NC_003074.8_prot_NP_566801.1_5008

183. phytyl ester synthase, EC 2.3.1.-
   [FA0705] CoA 16:1(7Z) [cis-hexadec-7-enoyl-CoA] [chloroplastMembrane] + [GL0201] DG(18:2(9Z,12Z)/16:2(7Z,10Z)), prokaryotic [chloroplastMembrane] => CoA [chloroplast] + [GL0301] TG(16:1(7Z)_16:2(7Z,10Z)_18:2(9Z,12Z)) [plastoglobuli]
   Genes: lcl_NC_003070.9_prot_NP_564662.1_8063 or lcl_NC_003074.8_prot_NP_566801.1_5008

184. phytyl ester synthase, EC 2.3.1.-
   [FA0705] CoA 16:2(7Z,10Z) [(7Z,10Z)-Hexadecadienoyl-CoA] [chloroplastMembrane] + [GL0201] DG(18:2(9Z,12Z)/16:2(7Z,10Z)), prokaryotic [chloroplastMembrane] => CoA [chloroplast] + [GL0301] TG(16:2(7Z,10Z)_16:2(7Z,10Z)_18:2(9Z,12Z)) [plastoglobuli]
   Genes: lcl_NC_003070.9_prot_NP_564662.1_8063 or lcl_NC_003074.8_prot_NP_566801.1_5008

185. phytyl ester synthase, EC 2.3.1.-
   [FA0705] CoA 16:3(7Z,10Z,13Z) [(7Z,10Z,13Z)-Hexadecatrienoyl-CoA] [chloroplastMembrane] + [GL0201] DG(18:2(9Z,12Z)/16:2(7Z,10Z)), prokaryotic [chloroplastMembrane] => CoA [chloroplast] + [GL0301] TG(16:2(7Z,10Z)_16:3(7Z,10Z,13Z)_18:2(9Z,12Z)) [plastoglobuli]
   Genes: lcl_NC_003070.9_prot_NP_564662.1_8063 or lcl_NC_003074.8_prot_NP_566801.1_5008

186. phytyl ester synthase, EC 2.3.1.-
   [FA0706] 18:0-acp [Stearoyl-(acyl-carrier-protein)] [chloroplast] + [GL0201] DG(18:2(9Z,12Z)/16:2(7Z,10Z)), prokaryotic [chloroplastMembrane] => holo-[acyl-carrier-protein] [chloroplast] + [GL0301] TG(18:2(9Z,12Z)/16:2(7Z,10Z)/18:0) [plastoglobuli]
   Genes: lcl_NC_003070.9_prot_NP_564662.1_8063 or lcl_NC_003074.8_prot_NP_566801.1_5008

187. galactolipid galactosyltransferase, EC 2.4.1.184
   [GL0501] MGDG(18:3(9Z,12Z,15Z)/18:3(9Z,12Z,15Z)) + [GL0501] MGDG(18:2(9Z,12Z)/16:2(7Z,10Z)), prokaryotic => [GL0501] DGDG(18:3(9Z,12Z,15Z)/18:3(9Z,12Z,15Z)) + [GL0201] DG(18:2(9Z,12Z)/16:2(7Z,10Z)), prokaryotic  (chloroplastMembrane)
   Genes: lcl_NC_003074.8_prot_NP_001118591.1_1123 or lcl_NC_003074.8_prot_NP_566285.1_1124

188. galactolipid galactosyltransferase, EC 2.4.1.184
   [GL0501] MGDG(18:2(9Z,12Z)/16:2(7Z,10Z)), prokaryotic + [GL0501] MGDG(18:3(9Z,12Z,15Z)/16:2(7Z,10Z)), prokaryotic => [GL0501] DGDG(18:3(9Z,12Z,15Z)/16:2(7Z,10Z)), prokaryotic + [GL0201] DG(18:2(9Z,12Z)/16:2(7Z,10Z)), prokaryotic  (chloroplastMembrane)
   Genes: lcl_NC_003074.8_prot_NP_001118591.1_1123 or lcl_NC_003074.8_prot_NP_566285.1_1124

189. galactolipid galactosyltransferase, EC 2.4.1.184
   [GL0501] MGDG(18:2(9Z,12Z)/16:2(7Z,10Z)), prokaryotic + [GL0501] MGDG(18:3(9Z,12Z,15Z)/16:3(7Z,10Z,13Z)), prokaryotic => [GL0501] DGDG(18:3(9Z,12Z,15Z)/16:3(7Z,10Z,13Z)), prokaryotic + [GL0201] DG(18:2(9Z,12Z)/16:2(7Z,10Z)), prokaryotic  (chloroplastMembrane)
   Genes: lcl_NC_003074.8_prot_NP_001118591.1_1123 or lcl_NC_003074.8_prot_NP_566285.1_1124

190. galactolipid galactosyltransferase, EC 2.4.1.184
   [GL0501] MGDG(18:2(9Z,12Z)_18:3(9Z,12Z,15Z)) + [GL0501] MGDG(18:2(9Z,12Z)/16:2(7Z,10Z)), prokaryotic => [GL0201] DG(18:2(9Z,12Z)_18:3(9Z,12Z,15Z)) + [GL0501] DGDG(18:2(9Z,12Z)/16:2(7Z,10Z)), prokaryotic  (chloroplastMembrane)
   Genes: lcl_NC_003074.8_prot_NP_001118591.1_1123 or lcl_NC_003074.8_prot_NP_566285.1_1124

191. galactolipid galactosyltransferase, EC 2.4.1.184
   [GL0501] MGDG(18:3(9Z,12Z,15Z)/18:3(9Z,12Z,15Z)) + [GL0501] MGDG(18:2(9Z,12Z)/16:2(7Z,10Z)), prokaryotic => [GL0201] DG(18:3(9Z,12Z,15Z)/18:3(9Z,12Z,15Z)) + [GL0501] DGDG(18:2(9Z,12Z)/16:2(7Z,10Z)), prokaryotic  (chloroplastMembrane)
   Genes: lcl_NC_003074.8_prot_NP_001118591.1_1123 or lcl_NC_003074.8_prot_NP_566285.1_1124

192. galactolipid galactosyltransferase, EC 2.4.1.184
   [GL0501] MGDG(18:2(9Z,12Z)_18:3(9Z,12Z,15Z)) + [GL0501] MGDG(18:2(9Z,12Z)/16:3(7Z,10Z,13Z)), prokaryotic => [GL0501] DGDG(18:2(9Z,12Z)_18:3(9Z,12Z,15Z)) + [GL0201] DG(18:2(9Z,12Z)/16:3(7Z,10Z,13Z)), prokaryotic  (chloroplastMembrane)
   Genes: lcl_NC_003074.8_prot_NP_001118591.1_1123 or lcl_NC_003074.8_prot_NP_566285.1_1124

193. phytyl ester synthase, EC 2.3.1.-
   [FA0706] 18:1(9Z)-acp [Oleoyl-(acyl-carrier-protein)] [chloroplast] + [GL0201] DG(18:2(9Z,12Z)/16:3(7Z,10Z,13Z)), prokaryotic [chloroplastMembrane] => holo-[acyl-carrier-protein] [chloroplast] + [GL0301] TG(16:3(7Z,10Z,13Z)_18:1(9Z)_18:2(9Z,12Z)) [plastoglobuli]
   Genes: lcl_NC_003070.9_prot_NP_564662.1_8063 or lcl_NC_003074.8_prot_NP_566801.1_5008

194. phytyl ester synthase, EC 2.3.1.-
   [FA0705] CoA 18:2(9Z,12Z) [Linoleoyl-CoA] [chloroplastMembrane] + [GL0201] DG(18:2(9Z,12Z)/16:3(7Z,10Z,13Z)), prokaryotic [chloroplastMembrane] => CoA [chloroplast] + [GL0301] TG(16:3(7Z,10Z,13Z)_18:2(9Z,12Z)_18:2(9Z,12Z)) [plastoglobuli]
   Genes: lcl_NC_003070.9_prot_NP_564662.1_8063 or lcl_NC_003074.8_prot_NP_566801.1_5008

195. phytyl ester synthase, EC 2.3.1.-
   [FA0706] 16:0-acp [Hexadecanoyl-[acyl-carrier-protein]] [chloroplast] + [GL0201] DG(18:2(9Z,12Z)/16:3(7Z,10Z,13Z)), prokaryotic [chloroplastMembrane] => holo-[acyl-carrier-protein] [chloroplast] + [GL0301] TG(18:2(9Z,12Z)/16:3(7Z,10Z,13Z)/16:0) [plastoglobuli]
   Genes: lcl_NC_003070.9_prot_NP_564662.1_8063 or lcl_NC_003074.8_prot_NP_566801.1_5008

196. phytyl ester synthase, EC 2.3.1.-
   [FA0705] CoA 18:3(9Z,12Z,15Z) [Linolenoyl-CoA] [chloroplastMembrane] + [GL0201] DG(18:2(9Z,12Z)/16:3(7Z,10Z,13Z)), prokaryotic [chloroplastMembrane] => CoA [chloroplast] + [GL0301] TG(16:3(7Z,10Z,13Z)_18:2(9Z,12Z)_18:3(9Z,12Z,15Z)) [plastoglobuli]
   Genes: lcl_NC_003070.9_prot_NP_564662.1_8063 or lcl_NC_003074.8_prot_NP_566801.1_5008

197. phytyl ester synthase, EC 2.3.1.-
   [FA0705] CoA 16:1(7Z) [cis-hexadec-7-enoyl-CoA] [chloroplastMembrane] + [GL0201] DG(18:2(9Z,12Z)/16:3(7Z,10Z,13Z)), prokaryotic [chloroplastMembrane] => CoA [chloroplast] + [GL0301] TG(16:1(7Z)_16:3(7Z,10Z,13Z)_18:2(9Z,12Z)) [plastoglobuli]
   Genes: lcl_NC_003070.9_prot_NP_564662.1_8063 or lcl_NC_003074.8_prot_NP_566801.1_5008

198. phytyl ester synthase, EC 2.3.1.-
   [FA0705] CoA 16:2(7Z,10Z) [(7Z,10Z)-Hexadecadienoyl-CoA] [chloroplastMembrane] + [GL0201] DG(18:2(9Z,12Z)/16:3(7Z,10Z,13Z)), prokaryotic [chloroplastMembrane] => CoA [chloroplast] + [GL0301] TG(16:2(7Z,10Z)_16:3(7Z,10Z,13Z)_18:2(9Z,12Z)) [plastoglobuli]
   Genes: lcl_NC_003070.9_prot_NP_564662.1_8063 or lcl_NC_003074.8_prot_NP_566801.1_5008

199. phytyl ester synthase, EC 2.3.1.-
   [FA0705] CoA 16:3(7Z,10Z,13Z) [(7Z,10Z,13Z)-Hexadecatrienoyl-CoA] [chloroplastMembrane] + [GL0201] DG(18:2(9Z,12Z)/16:3(7Z,10Z,13Z)), prokaryotic [chloroplastMembrane] => CoA [chloroplast] + [GL0301] TG(18:2(9Z,12Z)/16:3(7Z,10Z,13Z)/16:3(7Z,10Z,13Z)) [plastoglobuli]
   Genes: lcl_NC_003070.9_prot_NP_564662.1_8063 or lcl_NC_003074.8_prot_NP_566801.1_5008

200. phytyl ester synthase, EC 2.3.1.-
   [FA0706] 18:0-acp [Stearoyl-(acyl-carrier-protein)] [chloroplast] + [GL0201] DG(18:2(9Z,12Z)/16:3(7Z,10Z,13Z)), prokaryotic [chloroplastMembrane] => holo-[acyl-carrier-protein] [chloroplast] + [GL0301] TG(18:2(9Z,12Z)/16:3(7Z,10Z,13Z)/18:0) [plastoglobuli]
   Genes: lcl_NC_003070.9_prot_NP_564662.1_8063 or lcl_NC_003074.8_prot_NP_566801.1_5008

201. galactolipid galactosyltransferase, EC 2.4.1.184
   [GL0501] MGDG(16:0/16:1(7Z)) + [GL0501] MGDG(18:3(9Z,12Z,15Z)/16:2(7Z,10Z)), prokaryotic => [GL0201] DG(16:1(7Z)_16:0) + [GL0501] DGDG(18:3(9Z,12Z,15Z)/16:2(7Z,10Z)), prokaryotic  (chloroplastMembrane)
   Genes: lcl_NC_003074.8_prot_NP_001118591.1_1123 or lcl_NC_003074.8_prot_NP_566285.1_1124

202. galactolipid galactosyltransferase, EC 2.4.1.184
   [GL0501] MGDG(18:3(9Z,12Z,15Z)/18:3(9Z,12Z,15Z)) + [GL0501] MGDG(18:2(9Z,12Z)/16:3(7Z,10Z,13Z)), prokaryotic => [GL0501] DGDG(18:3(9Z,12Z,15Z)/18:3(9Z,12Z,15Z)) + [GL0201] DG(18:2(9Z,12Z)/16:3(7Z,10Z,13Z)), prokaryotic  (chloroplastMembrane)
   Genes: lcl_NC_003074.8_prot_NP_001118591.1_1123 or lcl_NC_003074.8_prot_NP_566285.1_1124

203. galactolipid galactosyltransferase, EC 2.4.1.184
   [GL0501] MGDG(18:2(9Z,12Z)/16:3(7Z,10Z,13Z)), prokaryotic + [GL0501] MGDG(18:3(9Z,12Z,15Z)/16:2(7Z,10Z)), prokaryotic => [GL0501] DGDG(18:3(9Z,12Z,15Z)/16:2(7Z,10Z)), prokaryotic + [GL0201] DG(18:2(9Z,12Z)/16:3(7Z,10Z,13Z)), prokaryotic  (chloroplastMembrane)
   Genes: lcl_NC_003074.8_prot_NP_001118591.1_1123 or lcl_NC_003074.8_prot_NP_566285.1_1124

204. galactolipid galactosyltransferase, EC 2.4.1.184
   [GL0501] MGDG(18:2(9Z,12Z)/16:3(7Z,10Z,13Z)), prokaryotic + [GL0501] MGDG(18:3(9Z,12Z,15Z)/16:3(7Z,10Z,13Z)), prokaryotic => [GL0501] DGDG(18:3(9Z,12Z,15Z)/16:3(7Z,10Z,13Z)), prokaryotic + [GL0201] DG(18:2(9Z,12Z)/16:3(7Z,10Z,13Z)), prokaryotic  (chloroplastMembrane)
   Genes: lcl_NC_003074.8_prot_NP_001118591.1_1123 or lcl_NC_003074.8_prot_NP_566285.1_1124

205. galactolipid galactosyltransferase, EC 2.4.1.184
   [GL0501] MGDG(18:2(9Z,12Z)_18:3(9Z,12Z,15Z)) + [GL0501] MGDG(18:2(9Z,12Z)/16:3(7Z,10Z,13Z)), prokaryotic => [GL0201] DG(18:2(9Z,12Z)_18:3(9Z,12Z,15Z)) + [GL0501] DGDG(18:2(9Z,12Z)/16:3(7Z,10Z,13Z)), prokaryotic  (chloroplastMembrane)
   Genes: lcl_NC_003074.8_prot_NP_001118591.1_1123 or lcl_NC_003074.8_prot_NP_566285.1_1124

206. galactolipid galactosyltransferase, EC 2.4.1.184
   [GL0501] MGDG(18:3(9Z,12Z,15Z)/18:3(9Z,12Z,15Z)) + [GL0501] MGDG(18:2(9Z,12Z)/16:3(7Z,10Z,13Z)), prokaryotic => [GL0201] DG(18:3(9Z,12Z,15Z)/18:3(9Z,12Z,15Z)) + [GL0501] DGDG(18:2(9Z,12Z)/16:3(7Z,10Z,13Z)), prokaryotic  (chloroplastMembrane)
   Genes: lcl_NC_003074.8_prot_NP_001118591.1_1123 or lcl_NC_003074.8_prot_NP_566285.1_1124

207. galactolipid galactosyltransferase, EC 2.4.1.184
   [GL0501] MGDG(18:2(9Z,12Z)_18:3(9Z,12Z,15Z)) + [GL0501] MGDG(18:3(9Z,12Z,15Z)/16:2(7Z,10Z)), prokaryotic => [GL0501] DGDG(18:2(9Z,12Z)_18:3(9Z,12Z,15Z)) + [GL0201] DG(18:3(9Z,12Z,15Z)/16:2(7Z,10Z)), prokaryotic  (chloroplastMembrane)
   Genes: lcl_NC_003074.8_prot_NP_001118591.1_1123 or lcl_NC_003074.8_prot_NP_566285.1_1124

208. phytyl ester synthase, EC 2.3.1.-
   [FA0706] 18:1(9Z)-acp [Oleoyl-(acyl-carrier-protein)] [chloroplast] + [GL0201] DG(18:3(9Z,12Z,15Z)/16:2(7Z,10Z)), prokaryotic [chloroplastMembrane] => holo-[acyl-carrier-protein] [chloroplast] + [GL0301] TG(16:2(7Z,10Z)_18:1(9Z)_18:3(9Z,12Z,15Z)) [plastoglobuli]
   Genes: lcl_NC_003070.9_prot_NP_564662.1_8063 or lcl_NC_003074.8_prot_NP_566801.1_5008

209. phytyl ester synthase, EC 2.3.1.-
   [FA0705] CoA 18:2(9Z,12Z) [Linoleoyl-CoA] [chloroplastMembrane] + [GL0201] DG(18:3(9Z,12Z,15Z)/16:2(7Z,10Z)), prokaryotic [chloroplastMembrane] => CoA [chloroplast] + [GL0301] TG(16:2(7Z,10Z)_18:2(9Z,12Z)_18:3(9Z,12Z,15Z)) [plastoglobuli]
   Genes: lcl_NC_003070.9_prot_NP_564662.1_8063 or lcl_NC_003074.8_prot_NP_566801.1_5008

210. phytyl ester synthase, EC 2.3.1.-
   [FA0706] 16:0-acp [Hexadecanoyl-[acyl-carrier-protein]] [chloroplast] + [GL0201] DG(18:3(9Z,12Z,15Z)/16:2(7Z,10Z)), prokaryotic [chloroplastMembrane] => holo-[acyl-carrier-protein] [chloroplast] + [GL0301] TG(16:0_16:2(7Z,10Z)_18:3(9Z,12Z,15Z)) [plastoglobuli]
   Genes: lcl_NC_003070.9_prot_NP_564662.1_8063 or lcl_NC_003074.8_prot_NP_566801.1_5008

211. phytyl ester synthase, EC 2.3.1.-
   [FA0705] CoA 18:3(9Z,12Z,15Z) [Linolenoyl-CoA] [chloroplastMembrane] + [GL0201] DG(18:3(9Z,12Z,15Z)/16:2(7Z,10Z)), prokaryotic [chloroplastMembrane] => CoA [chloroplast] + [GL0301] TG(16:2(7Z,10Z)_18:3(9Z,12Z,15Z)_18:3(9Z,12Z,15Z)) [plastoglobuli]
   Genes: lcl_NC_003070.9_prot_NP_564662.1_8063 or lcl_NC_003074.8_prot_NP_566801.1_5008

212. phytyl ester synthase, EC 2.3.1.-
   [FA0705] CoA 16:1(7Z) [cis-hexadec-7-enoyl-CoA] [chloroplastMembrane] + [GL0201] DG(18:3(9Z,12Z,15Z)/16:2(7Z,10Z)), prokaryotic [chloroplastMembrane] => CoA [chloroplast] + [GL0301] TG(16:1(7Z)_16:2(7Z,10Z)_18:3(9Z,12Z,15Z)) [plastoglobuli]
   Genes: lcl_NC_003070.9_prot_NP_564662.1_8063 or lcl_NC_003074.8_prot_NP_566801.1_5008

213. phytyl ester synthase, EC 2.3.1.-
   [FA0705] CoA 16:2(7Z,10Z) [(7Z,10Z)-Hexadecadienoyl-CoA] [chloroplastMembrane] + [GL0201] DG(18:3(9Z,12Z,15Z)/16:2(7Z,10Z)), prokaryotic [chloroplastMembrane] => CoA [chloroplast] + [GL0301] TG(16:2(7Z,10Z)_16:2(7Z,10Z)_18:3(9Z,12Z,15Z)) [plastoglobuli]
   Genes: lcl_NC_003070.9_prot_NP_564662.1_8063 or lcl_NC_003074.8_prot_NP_566801.1_5008

214. phytyl ester synthase, EC 2.3.1.-
   [FA0705] CoA 16:3(7Z,10Z,13Z) [(7Z,10Z,13Z)-Hexadecatrienoyl-CoA] [chloroplastMembrane] + [GL0201] DG(18:3(9Z,12Z,15Z)/16:2(7Z,10Z)), prokaryotic [chloroplastMembrane] => CoA [chloroplast] + [GL0301] TG(16:2(7Z,10Z)_16:3(7Z,10Z,13Z)_18:3(9Z,12Z,15Z)) [plastoglobuli]
   Genes: lcl_NC_003070.9_prot_NP_564662.1_8063 or lcl_NC_003074.8_prot_NP_566801.1_5008

215. phytyl ester synthase, EC 2.3.1.-
   [FA0706] 18:0-acp [Stearoyl-(acyl-carrier-protein)] [chloroplast] + [GL0201] DG(18:3(9Z,12Z,15Z)/16:2(7Z,10Z)), prokaryotic [chloroplastMembrane] => holo-[acyl-carrier-protein] [chloroplast] + [GL0301] TG(18:3(9Z,12Z,15Z)/16:2(7Z,10Z)/18:0) [plastoglobuli]
   Genes: lcl_NC_003070.9_prot_NP_564662.1_8063 or lcl_NC_003074.8_prot_NP_566801.1_5008

216. galactolipid galactosyltransferase, EC 2.4.1.184
   [GL0501] MGDG(18:3(9Z,12Z,15Z)/18:3(9Z,12Z,15Z)) + [GL0501] MGDG(18:3(9Z,12Z,15Z)/16:2(7Z,10Z)), prokaryotic => [GL0501] DGDG(18:3(9Z,12Z,15Z)/18:3(9Z,12Z,15Z)) + [GL0201] DG(18:3(9Z,12Z,15Z)/16:2(7Z,10Z)), prokaryotic  (chloroplastMembrane)
   Genes: lcl_NC_003074.8_prot_NP_001118591.1_1123 or lcl_NC_003074.8_prot_NP_566285.1_1124

217. galactolipid galactosyltransferase, EC 2.4.1.184
   [GL0501] MGDG(18:3(9Z,12Z,15Z)/16:2(7Z,10Z)), prokaryotic + [GL0501] MGDG(18:3(9Z,12Z,15Z)/16:3(7Z,10Z,13Z)), prokaryotic => [GL0501] DGDG(18:3(9Z,12Z,15Z)/16:3(7Z,10Z,13Z)), prokaryotic + [GL0201] DG(18:3(9Z,12Z,15Z)/16:2(7Z,10Z)), prokaryotic  (chloroplastMembrane)
   Genes: lcl_NC_003074.8_prot_NP_001118591.1_1123 or lcl_NC_003074.8_prot_NP_566285.1_1124

218. galactolipid galactosyltransferase, EC 2.4.1.184
   [GL0501] MGDG(18:2(9Z,12Z)_18:3(9Z,12Z,15Z)) + [GL0501] MGDG(18:3(9Z,12Z,15Z)/16:2(7Z,10Z)), prokaryotic => [GL0201] DG(18:2(9Z,12Z)_18:3(9Z,12Z,15Z)) + [GL0501] DGDG(18:3(9Z,12Z,15Z)/16:2(7Z,10Z)), prokaryotic  (chloroplastMembrane)
   Genes: lcl_NC_003074.8_prot_NP_001118591.1_1123 or lcl_NC_003074.8_prot_NP_566285.1_1124

219. galactolipid galactosyltransferase, EC 2.4.1.184
   [GL0501] MGDG(18:3(9Z,12Z,15Z)/18:3(9Z,12Z,15Z)) + [GL0501] MGDG(18:3(9Z,12Z,15Z)/16:2(7Z,10Z)), prokaryotic => [GL0201] DG(18:3(9Z,12Z,15Z)/18:3(9Z,12Z,15Z)) + [GL0501] DGDG(18:3(9Z,12Z,15Z)/16:2(7Z,10Z)), prokaryotic  (chloroplastMembrane)
   Genes: lcl_NC_003074.8_prot_NP_001118591.1_1123 or lcl_NC_003074.8_prot_NP_566285.1_1124

220. galactolipid galactosyltransferase, EC 2.4.1.184
   [GL0501] MGDG(16:0/16:1(7Z)) + [GL0501] MGDG(18:3(9Z,12Z,15Z)/16:3(7Z,10Z,13Z)), prokaryotic => [GL0201] DG(16:1(7Z)_16:0) + [GL0501] DGDG(18:3(9Z,12Z,15Z)/16:3(7Z,10Z,13Z)), prokaryotic  (chloroplastMembrane)
   Genes: lcl_NC_003074.8_prot_NP_001118591.1_1123 or lcl_NC_003074.8_prot_NP_566285.1_1124

221. galactolipid galactosyltransferase, EC 2.4.1.184
   [GL0501] MGDG(18:2(9Z,12Z)_18:3(9Z,12Z,15Z)) + [GL0501] MGDG(18:3(9Z,12Z,15Z)/16:3(7Z,10Z,13Z)), prokaryotic => [GL0501] DGDG(18:2(9Z,12Z)_18:3(9Z,12Z,15Z)) + [GL0201] DG(18:3(9Z,12Z,15Z)/16:3(7Z,10Z,13Z)), prokaryotic  (chloroplastMembrane)
   Genes: lcl_NC_003074.8_prot_NP_001118591.1_1123 or lcl_NC_003074.8_prot_NP_566285.1_1124

222. phytyl ester synthase, EC 2.3.1.-
   [FA0706] 18:1(9Z)-acp [Oleoyl-(acyl-carrier-protein)] [chloroplast] + [GL0201] DG(18:3(9Z,12Z,15Z)/16:3(7Z,10Z,13Z)), prokaryotic [chloroplastMembrane] => holo-[acyl-carrier-protein] [chloroplast] + [GL0301] TG(18:3(9Z,12Z,15Z)/16:3(7Z,10Z,13Z)/18:1(9Z)) [plastoglobuli]
   Genes: lcl_NC_003070.9_prot_NP_564662.1_8063 or lcl_NC_003074.8_prot_NP_566801.1_5008

223. phytyl ester synthase, EC 2.3.1.-
   [FA0705] CoA 18:2(9Z,12Z) [Linoleoyl-CoA] [chloroplastMembrane] + [GL0201] DG(18:3(9Z,12Z,15Z)/16:3(7Z,10Z,13Z)), prokaryotic [chloroplastMembrane] => CoA [chloroplast] + [GL0301] TG(16:3(7Z,10Z,13Z)_18:2(9Z,12Z)_18:3(9Z,12Z,15Z)) [plastoglobuli]
   Genes: lcl_NC_003070.9_prot_NP_564662.1_8063 or lcl_NC_003074.8_prot_NP_566801.1_5008

224. phytyl ester synthase, EC 2.3.1.-
   [FA0705] CoA 18:3(9Z,12Z,15Z) [Linolenoyl-CoA] [chloroplastMembrane] + [GL0201] DG(18:3(9Z,12Z,15Z)/16:3(7Z,10Z,13Z)), prokaryotic [chloroplastMembrane] => CoA [chloroplast] + [GL0301] TG(16:3(7Z,10Z,13Z)_18:3(9Z,12Z,15Z)_18:3(9Z,12Z,15Z)) [plastoglobuli]
   Genes: lcl_NC_003070.9_prot_NP_564662.1_8063 or lcl_NC_003074.8_prot_NP_566801.1_5008

225. phytyl ester synthase, EC 2.3.1.-
   [FA0706] 16:0-acp [Hexadecanoyl-[acyl-carrier-protein]] [chloroplast] + [GL0201] DG(18:3(9Z,12Z,15Z)/16:3(7Z,10Z,13Z)), prokaryotic [chloroplastMembrane] => holo-[acyl-carrier-protein] [chloroplast] + [GL0301] TG(16:0_16:3(7Z,10Z,13Z)_18:3(9Z,12Z,15Z)) [plastoglobuli]
   Genes: lcl_NC_003070.9_prot_NP_564662.1_8063 or lcl_NC_003074.8_prot_NP_566801.1_5008

226. phytyl ester synthase, EC 2.3.1.-
   [FA0705] CoA 16:1(7Z) [cis-hexadec-7-enoyl-CoA] [chloroplastMembrane] + [GL0201] DG(18:3(9Z,12Z,15Z)/16:3(7Z,10Z,13Z)), prokaryotic [chloroplastMembrane] => CoA [chloroplast] + [GL0301] TG(18:3(9Z,12Z,15Z)/16:3(7Z,10Z,13Z)/16:1(7Z)) [plastoglobuli]
   Genes: lcl_NC_003070.9_prot_NP_564662.1_8063 or lcl_NC_003074.8_prot_NP_566801.1_5008

227. phytyl ester synthase, EC 2.3.1.-
   [FA0705] CoA 16:2(7Z,10Z) [(7Z,10Z)-Hexadecadienoyl-CoA] [chloroplastMembrane] + [GL0201] DG(18:3(9Z,12Z,15Z)/16:3(7Z,10Z,13Z)), prokaryotic [chloroplastMembrane] => CoA [chloroplast] + [GL0301] TG(16:2(7Z,10Z)_16:3(7Z,10Z,13Z)_18:3(9Z,12Z,15Z)) [plastoglobuli]
   Genes: lcl_NC_003070.9_prot_NP_564662.1_8063 or lcl_NC_003074.8_prot_NP_566801.1_5008

228. phytyl ester synthase, EC 2.3.1.-
   [FA0705] CoA 16:3(7Z,10Z,13Z) [(7Z,10Z,13Z)-Hexadecatrienoyl-CoA] [chloroplastMembrane] + [GL0201] DG(18:3(9Z,12Z,15Z)/16:3(7Z,10Z,13Z)), prokaryotic [chloroplastMembrane] => CoA [chloroplast] + [GL0301] TG(18:3(9Z,12Z,15Z)/16:3(7Z,10Z,13Z)/16:3(7Z,10Z,13Z)) [plastoglobuli]
   Genes: lcl_NC_003070.9_prot_NP_564662.1_8063 or lcl_NC_003074.8_prot_NP_566801.1_5008

229. phytyl ester synthase, EC 2.3.1.-
   [FA0706] 18:0-acp [Stearoyl-(acyl-carrier-protein)] [chloroplast] + [GL0201] DG(18:3(9Z,12Z,15Z)/16:3(7Z,10Z,13Z)), prokaryotic [chloroplastMembrane] => holo-[acyl-carrier-protein] [chloroplast] + [GL0301] TG(18:3(9Z,12Z,15Z)/16:3(7Z,10Z,13Z)/18:0) [plastoglobuli]
   Genes: lcl_NC_003070.9_prot_NP_564662.1_8063 or lcl_NC_003074.8_prot_NP_566801.1_5008

230. galactolipid galactosyltransferase, EC 2.4.1.184
   [GL0501] MGDG(18:3(9Z,12Z,15Z)/18:3(9Z,12Z,15Z)) + [GL0501] MGDG(18:3(9Z,12Z,15Z)/16:3(7Z,10Z,13Z)), prokaryotic => [GL0501] DGDG(18:3(9Z,12Z,15Z)/18:3(9Z,12Z,15Z)) + [GL0201] DG(18:3(9Z,12Z,15Z)/16:3(7Z,10Z,13Z)), prokaryotic  (chloroplastMembrane)
   Genes: lcl_NC_003074.8_prot_NP_001118591.1_1123 or lcl_NC_003074.8_prot_NP_566285.1_1124

231. galactolipid galactosyltransferase, EC 2.4.1.184
   [GL0501] MGDG(18:3(9Z,12Z,15Z)/16:2(7Z,10Z)), prokaryotic + [GL0501] MGDG(18:3(9Z,12Z,15Z)/16:3(7Z,10Z,13Z)), prokaryotic => [GL0501] DGDG(18:3(9Z,12Z,15Z)/16:2(7Z,10Z)), prokaryotic + [GL0201] DG(18:3(9Z,12Z,15Z)/16:3(7Z,10Z,13Z)), prokaryotic  (chloroplastMembrane)
   Genes: lcl_NC_003074.8_prot_NP_001118591.1_1123 or lcl_NC_003074.8_prot_NP_566285.1_1124

232. galactolipid galactosyltransferase, EC 2.4.1.184
   [GL0501] MGDG(18:1(9Z)/18:2(9Z,12Z)) + [GL0501] MGDG(18:3(9Z,12Z,15Z)/16:3(7Z,10Z,13Z)), prokaryotic => [GL0501] DGDG(18:1(9Z)_18:2(9Z,12Z)) + [GL0201] DG(18:3(9Z,12Z,15Z)/16:3(7Z,10Z,13Z)), prokaryotic  (chloroplastMembrane)
   Genes: lcl_NC_003074.8_prot_NP_001118591.1_1123 or lcl_NC_003074.8_prot_NP_566285.1_1124

233. galactolipid galactosyltransferase, EC 2.4.1.184
   [GL0501] MGDG(18:2(9Z,12Z)/18:2(9Z,12Z)) + [GL0501] MGDG(18:3(9Z,12Z,15Z)/16:3(7Z,10Z,13Z)), prokaryotic => [GL0501] DGDG(18:2(9Z,12Z)/18:2(9Z,12Z)) + [GL0201] DG(18:3(9Z,12Z,15Z)/16:3(7Z,10Z,13Z)), prokaryotic  (chloroplastMembrane)
   Genes: lcl_NC_003074.8_prot_NP_001118591.1_1123 or lcl_NC_003074.8_prot_NP_566285.1_1124

234. galactolipid galactosyltransferase, EC 2.4.1.184
   [GL0501] MGDG(18:2(9Z,12Z)_18:3(9Z,12Z,15Z)) + [GL0501] MGDG(18:3(9Z,12Z,15Z)/16:3(7Z,10Z,13Z)), prokaryotic => [GL0201] DG(18:2(9Z,12Z)_18:3(9Z,12Z,15Z)) + [GL0501] DGDG(18:3(9Z,12Z,15Z)/16:3(7Z,10Z,13Z)), prokaryotic  (chloroplastMembrane)
   Genes: lcl_NC_003074.8_prot_NP_001118591.1_1123 or lcl_NC_003074.8_prot_NP_566285.1_1124

235. galactolipid galactosyltransferase, EC 2.4.1.184
   [GL0501] MGDG(18:3(9Z,12Z,15Z)/18:3(9Z,12Z,15Z)) + [GL0501] MGDG(18:3(9Z,12Z,15Z)/16:3(7Z,10Z,13Z)), prokaryotic => [GL0201] DG(18:3(9Z,12Z,15Z)/18:3(9Z,12Z,15Z)) + [GL0501] DGDG(18:3(9Z,12Z,15Z)/16:3(7Z,10Z,13Z)), prokaryotic  (chloroplastMembrane)
   Genes: lcl_NC_003074.8_prot_NP_001118591.1_1123 or lcl_NC_003074.8_prot_NP_566285.1_1124

236. galactolipid galactosyltransferase, EC 2.4.1.184
   [GL0501] MGDG(18:1(9Z)/18:2(9Z,12Z)) + [GL0501] MGDG(18:2(9Z,12Z)_18:3(9Z,12Z,15Z)) => [GL0201] DG(18:1(9Z)_18:2(9Z,12Z)) + [GL0501] DGDG(18:2(9Z,12Z)_18:3(9Z,12Z,15Z))  (chloroplastMembrane)
   Genes: lcl_NC_003074.8_prot_NP_001118591.1_1123 or lcl_NC_003074.8_prot_NP_566285.1_1124

237. phytyl ester synthase, EC 2.3.1.-
   [FA0706] 18:1(9Z)-acp [Oleoyl-(acyl-carrier-protein)] [chloroplast] + [GL0201] DG(18:1(9Z)_18:2(9Z,12Z)) [chloroplastMembrane] => holo-[acyl-carrier-protein] [chloroplast] + [GL0301] TG(18:1(9Z)/18:2(9Z,12Z)/18:1(9Z)) [plastoglobuli]
   Genes: lcl_NC_003070.9_prot_NP_564662.1_8063 or lcl_NC_003074.8_prot_NP_566801.1_5008

238. phytyl ester synthase, EC 2.3.1.-
   [FA0705] CoA 18:2(9Z,12Z) [Linoleoyl-CoA] [chloroplastMembrane] + [GL0201] DG(18:1(9Z)_18:2(9Z,12Z)) [chloroplastMembrane] => CoA [chloroplast] + [GL0301] TG(18:1(9Z)_18:2(9Z,12Z)_18:2(9Z,12Z)) [plastoglobuli]
   Genes: lcl_NC_003070.9_prot_NP_564662.1_8063 or lcl_NC_003074.8_prot_NP_566801.1_5008

239. phytyl ester synthase, EC 2.3.1.-
   [FA0705] CoA 18:3(9Z,12Z,15Z) [Linolenoyl-CoA] [chloroplastMembrane] + [GL0201] DG(18:1(9Z)_18:2(9Z,12Z)) [chloroplastMembrane] => CoA [chloroplast] + [GL0301] TG(18:1(9Z)_18:2(9Z,12Z)_18:3(9Z,12Z,15Z)) [plastoglobuli]
   Genes: lcl_NC_003070.9_prot_NP_564662.1_8063 or lcl_NC_003074.8_prot_NP_566801.1_5008

240. phytyl ester synthase, EC 2.3.1.-
   [FA0706] 16:0-acp [Hexadecanoyl-[acyl-carrier-protein]] [chloroplast] + [GL0201] DG(18:1(9Z)_18:2(9Z,12Z)) [chloroplastMembrane] => holo-[acyl-carrier-protein] [chloroplast] + [GL0301] TG(16:0_18:1(9Z)_18:2(9Z,12Z)) [plastoglobuli]
   Genes: lcl_NC_003070.9_prot_NP_564662.1_8063 or lcl_NC_003074.8_prot_NP_566801.1_5008

241. phytyl ester synthase, EC 2.3.1.-
   [FA0705] CoA 16:1(7Z) [cis-hexadec-7-enoyl-CoA] [chloroplastMembrane] + [GL0201] DG(18:1(9Z)_18:2(9Z,12Z)) [chloroplastMembrane] => CoA [chloroplast] + [GL0301] TG(16:1(7Z)_18:1(9Z)_18:2(9Z,12Z)) [plastoglobuli]
   Genes: lcl_NC_003070.9_prot_NP_564662.1_8063 or lcl_NC_003074.8_prot_NP_566801.1_5008

242. phytyl ester synthase, EC 2.3.1.-
   [FA0705] CoA 16:2(7Z,10Z) [(7Z,10Z)-Hexadecadienoyl-CoA] [chloroplastMembrane] + [GL0201] DG(18:1(9Z)_18:2(9Z,12Z)) [chloroplastMembrane] => CoA [chloroplast] + [GL0301] TG(16:2(7Z,10Z)_18:1(9Z)_18:2(9Z,12Z)) [plastoglobuli]
   Genes: lcl_NC_003070.9_prot_NP_564662.1_8063 or lcl_NC_003074.8_prot_NP_566801.1_5008

243. phytyl ester synthase, EC 2.3.1.-
   [FA0705] CoA 16:3(7Z,10Z,13Z) [(7Z,10Z,13Z)-Hexadecatrienoyl-CoA] [chloroplastMembrane] + [GL0201] DG(18:1(9Z)_18:2(9Z,12Z)) [chloroplastMembrane] => CoA [chloroplast] + [GL0301] TG(16:3(7Z,10Z,13Z)_18:1(9Z)_18:2(9Z,12Z)) [plastoglobuli]
   Genes: lcl_NC_003070.9_prot_NP_564662.1_8063 or lcl_NC_003074.8_prot_NP_566801.1_5008

244. phytyl ester synthase, EC 2.3.1.-
   [FA0706] 18:0-acp [Stearoyl-(acyl-carrier-protein)] [chloroplast] + [GL0201] DG(18:1(9Z)_18:2(9Z,12Z)) [chloroplastMembrane] => holo-[acyl-carrier-protein] [chloroplast] + [GL0301] TG(18:1(9Z)/18:2(9Z,12Z)/18:0) [plastoglobuli]
   Genes: lcl_NC_003070.9_prot_NP_564662.1_8063 or lcl_NC_003074.8_prot_NP_566801.1_5008

245. galactolipid galactosyltransferase, EC 2.4.1.184
   [GL0501] MGDG(18:1(9Z)/18:2(9Z,12Z)) + [GL0501] MGDG(18:3(9Z,12Z,15Z)/18:3(9Z,12Z,15Z)) => [GL0201] DG(18:1(9Z)_18:2(9Z,12Z)) + [GL0501] DGDG(18:3(9Z,12Z,15Z)/18:3(9Z,12Z,15Z))  (chloroplastMembrane)
   Genes: lcl_NC_003074.8_prot_NP_001118591.1_1123 or lcl_NC_003074.8_prot_NP_566285.1_1124

246. galactolipid galactosyltransferase, EC 2.4.1.184
   [GL0501] MGDG(18:1(9Z)/18:2(9Z,12Z)) + [GL0501] MGDG(18:3(9Z,12Z,15Z)/16:2(7Z,10Z)), prokaryotic => [GL0201] DG(18:1(9Z)_18:2(9Z,12Z)) + [GL0501] DGDG(18:3(9Z,12Z,15Z)/16:2(7Z,10Z)), prokaryotic  (chloroplastMembrane)
   Genes: lcl_NC_003074.8_prot_NP_001118591.1_1123 or lcl_NC_003074.8_prot_NP_566285.1_1124

247. galactolipid galactosyltransferase, EC 2.4.1.184
   [GL0501] MGDG(16:1(7Z)/16:1(7Z)) + [GL0501] MGDG(18:2(9Z,12Z)_18:3(9Z,12Z,15Z)) => [GL0201] DG(16:1(7Z)/16:1(7Z)) + [GL0501] DGDG(18:2(9Z,12Z)_18:3(9Z,12Z,15Z))  (chloroplastMembrane)
   Genes: lcl_NC_003074.8_prot_NP_001118591.1_1123 or lcl_NC_003074.8_prot_NP_566285.1_1124

248. galactolipid galactosyltransferase, EC 2.4.1.184
   [GL0501] MGDG(18:1(9Z)/18:2(9Z,12Z)) + [GL0501] MGDG(18:3(9Z,12Z,15Z)/16:3(7Z,10Z,13Z)), prokaryotic => [GL0201] DG(18:1(9Z)_18:2(9Z,12Z)) + [GL0501] DGDG(18:3(9Z,12Z,15Z)/16:3(7Z,10Z,13Z)), prokaryotic  (chloroplastMembrane)
   Genes: lcl_NC_003074.8_prot_NP_001118591.1_1123 or lcl_NC_003074.8_prot_NP_566285.1_1124

249. galactolipid galactosyltransferase, EC 2.4.1.184
   [GL0501] MGDG(18:1(9Z)/18:2(9Z,12Z)) + [GL0501] MGDG(18:2(9Z,12Z)_18:3(9Z,12Z,15Z)) => [GL0201] DG(18:2(9Z,12Z)_18:3(9Z,12Z,15Z)) + [GL0501] DGDG(18:1(9Z)_18:2(9Z,12Z))  (chloroplastMembrane)
   Genes: lcl_NC_003074.8_prot_NP_001118591.1_1123 or lcl_NC_003074.8_prot_NP_566285.1_1124

250. galactolipid galactosyltransferase, EC 2.4.1.184
   [GL0501] MGDG(18:1(9Z)/18:2(9Z,12Z)) + [GL0501] MGDG(18:3(9Z,12Z,15Z)/18:3(9Z,12Z,15Z)) => [GL0201] DG(18:3(9Z,12Z,15Z)/18:3(9Z,12Z,15Z)) + [GL0501] DGDG(18:1(9Z)_18:2(9Z,12Z))  (chloroplastMembrane)
   Genes: lcl_NC_003074.8_prot_NP_001118591.1_1123 or lcl_NC_003074.8_prot_NP_566285.1_1124

251. galactolipid galactosyltransferase, EC 2.4.1.184
   [GL0501] MGDG(18:2(9Z,12Z)/18:2(9Z,12Z)) + [GL0501] MGDG(18:2(9Z,12Z)_18:3(9Z,12Z,15Z)) => [GL0201] DG(18:2(9Z,12Z)/18:2(9Z,12Z)) + [GL0501] DGDG(18:2(9Z,12Z)_18:3(9Z,12Z,15Z))  (chloroplastMembrane)
   Genes: lcl_NC_003074.8_prot_NP_001118591.1_1123 or lcl_NC_003074.8_prot_NP_566285.1_1124

252. phytyl ester synthase, EC 2.3.1.-
   [FA0706] 18:1(9Z)-acp [Oleoyl-(acyl-carrier-protein)] [chloroplast] + [GL0201] DG(18:2(9Z,12Z)/18:2(9Z,12Z)) [chloroplastMembrane] => holo-[acyl-carrier-protein] [chloroplast] + [GL0301] TG(18:1(9Z)_18:2(9Z,12Z)_18:2(9Z,12Z)) [plastoglobuli]
   Genes: lcl_NC_003070.9_prot_NP_564662.1_8063 or lcl_NC_003074.8_prot_NP_566801.1_5008

253. phytyl ester synthase, EC 2.3.1.-
   [FA0705] CoA 18:2(9Z,12Z) [Linoleoyl-CoA] [chloroplastMembrane] + [GL0201] DG(18:2(9Z,12Z)/18:2(9Z,12Z)) [chloroplastMembrane] => CoA [chloroplast] + [GL0301] TG(18:2(9Z,12Z)/18:2(9Z,12Z)/18:2(9Z,12Z)) [plastoglobuli]
   Genes: lcl_NC_003070.9_prot_NP_564662.1_8063 or lcl_NC_003074.8_prot_NP_566801.1_5008

254. phytyl ester synthase, EC 2.3.1.-
   [FA0705] CoA 18:3(9Z,12Z,15Z) [Linolenoyl-CoA] [chloroplastMembrane] + [GL0201] DG(18:2(9Z,12Z)/18:2(9Z,12Z)) [chloroplastMembrane] => CoA [chloroplast] + [GL0301] TG(18:2(9Z,12Z)_18:2(9Z,12Z)_18:3(9Z,12Z,15Z)) [plastoglobuli]
   Genes: lcl_NC_003070.9_prot_NP_564662.1_8063 or lcl_NC_003074.8_prot_NP_566801.1_5008

255. phytyl ester synthase, EC 2.3.1.-
   [FA0706] 16:0-acp [Hexadecanoyl-[acyl-carrier-protein]] [chloroplast] + [GL0201] DG(18:2(9Z,12Z)/18:2(9Z,12Z)) [chloroplastMembrane] => holo-[acyl-carrier-protein] [chloroplast] + [GL0301] TG(18:2(9Z,12Z)/18:2(9Z,12Z)/16:0) [plastoglobuli]
   Genes: lcl_NC_003070.9_prot_NP_564662.1_8063 or lcl_NC_003074.8_prot_NP_566801.1_5008

256. phytyl ester synthase, EC 2.3.1.-
   [FA0705] CoA 16:1(7Z) [cis-hexadec-7-enoyl-CoA] [chloroplastMembrane] + [GL0201] DG(18:2(9Z,12Z)/18:2(9Z,12Z)) [chloroplastMembrane] => CoA [chloroplast] + [GL0301] TG(16:1(7Z)_18:2(9Z,12Z)_18:2(9Z,12Z)) [plastoglobuli]
   Genes: lcl_NC_003070.9_prot_NP_564662.1_8063 or lcl_NC_003074.8_prot_NP_566801.1_5008

257. phytyl ester synthase, EC 2.3.1.-
   [FA0705] CoA 16:2(7Z,10Z) [(7Z,10Z)-Hexadecadienoyl-CoA] [chloroplastMembrane] + [GL0201] DG(18:2(9Z,12Z)/18:2(9Z,12Z)) [chloroplastMembrane] => CoA [chloroplast] + [GL0301] TG(16:2(7Z,10Z)_18:2(9Z,12Z)_18:2(9Z,12Z)) [plastoglobuli]
   Genes: lcl_NC_003070.9_prot_NP_564662.1_8063 or lcl_NC_003074.8_prot_NP_566801.1_5008

258. phytyl ester synthase, EC 2.3.1.-
   [FA0705] CoA 16:3(7Z,10Z,13Z) [(7Z,10Z,13Z)-Hexadecatrienoyl-CoA] [chloroplastMembrane] + [GL0201] DG(18:2(9Z,12Z)/18:2(9Z,12Z)) [chloroplastMembrane] => CoA [chloroplast] + [GL0301] TG(16:3(7Z,10Z,13Z)_18:2(9Z,12Z)_18:2(9Z,12Z)) [plastoglobuli]
   Genes: lcl_NC_003070.9_prot_NP_564662.1_8063 or lcl_NC_003074.8_prot_NP_566801.1_5008

259. phytyl ester synthase, EC 2.3.1.-
   [FA0706] 18:0-acp [Stearoyl-(acyl-carrier-protein)] [chloroplast] + [GL0201] DG(18:2(9Z,12Z)/18:2(9Z,12Z)) [chloroplastMembrane] => holo-[acyl-carrier-protein] [chloroplast] + [GL0301] TG(18:2(9Z,12Z)/18:2(9Z,12Z)/18:0) [plastoglobuli]
   Genes: lcl_NC_003070.9_prot_NP_564662.1_8063 or lcl_NC_003074.8_prot_NP_566801.1_5008

260. galactolipid galactosyltransferase, EC 2.4.1.184
   [GL0501] MGDG(18:2(9Z,12Z)/18:2(9Z,12Z)) + [GL0501] MGDG(18:3(9Z,12Z,15Z)/18:3(9Z,12Z,15Z)) => [GL0201] DG(18:2(9Z,12Z)/18:2(9Z,12Z)) + [GL0501] DGDG(18:3(9Z,12Z,15Z)/18:3(9Z,12Z,15Z))  (chloroplastMembrane)
   Genes: lcl_NC_003074.8_prot_NP_001118591.1_1123 or lcl_NC_003074.8_prot_NP_566285.1_1124

261. galactolipid galactosyltransferase, EC 2.4.1.184
   [GL0501] MGDG(18:2(9Z,12Z)/18:2(9Z,12Z)) + [GL0501] MGDG(18:3(9Z,12Z,15Z)/16:2(7Z,10Z)), prokaryotic => [GL0201] DG(18:2(9Z,12Z)/18:2(9Z,12Z)) + [GL0501] DGDG(18:3(9Z,12Z,15Z)/16:2(7Z,10Z)), prokaryotic  (chloroplastMembrane)
   Genes: lcl_NC_003074.8_prot_NP_001118591.1_1123 or lcl_NC_003074.8_prot_NP_566285.1_1124

262. galactolipid galactosyltransferase, EC 2.4.1.184
   [GL0501] MGDG(18:2(9Z,12Z)/18:2(9Z,12Z)) + [GL0501] MGDG(18:3(9Z,12Z,15Z)/16:3(7Z,10Z,13Z)), prokaryotic => [GL0201] DG(18:2(9Z,12Z)/18:2(9Z,12Z)) + [GL0501] DGDG(18:3(9Z,12Z,15Z)/16:3(7Z,10Z,13Z)), prokaryotic  (chloroplastMembrane)
   Genes: lcl_NC_003074.8_prot_NP_001118591.1_1123 or lcl_NC_003074.8_prot_NP_566285.1_1124

263. galactolipid galactosyltransferase, EC 2.4.1.184
   [GL0501] MGDG(18:2(9Z,12Z)/18:2(9Z,12Z)) + [GL0501] MGDG(18:2(9Z,12Z)_18:3(9Z,12Z,15Z)) => [GL0201] DG(18:2(9Z,12Z)_18:3(9Z,12Z,15Z)) + [GL0501] DGDG(18:2(9Z,12Z)/18:2(9Z,12Z))  (chloroplastMembrane)
   Genes: lcl_NC_003074.8_prot_NP_001118591.1_1123 or lcl_NC_003074.8_prot_NP_566285.1_1124

264. galactolipid galactosyltransferase, EC 2.4.1.184
   [GL0501] MGDG(18:2(9Z,12Z)/18:2(9Z,12Z)) + [GL0501] MGDG(18:3(9Z,12Z,15Z)/18:3(9Z,12Z,15Z)) => [GL0201] DG(18:3(9Z,12Z,15Z)/18:3(9Z,12Z,15Z)) + [GL0501] DGDG(18:2(9Z,12Z)/18:2(9Z,12Z))  (chloroplastMembrane)
   Genes: lcl_NC_003074.8_prot_NP_001118591.1_1123 or lcl_NC_003074.8_prot_NP_566285.1_1124